# Phosphotransferase system (PTS) - Stutzerimonas stutzeri DSM 4166
KEGG pathway psr02060
Organism: Stutzerimonas stutzeri DSM 4166 (Prokaryotes > Bacteria > other Gammaproteobacteria > Stutzerimonas)
The steps and any description are KEGG's general ones. This genome's genes are matched to them by orthology.
Class: Environmental Information Processing > Membrane transport

## Interactions and regulation (reference wiring, genes placed by orthology)
  fruB activates fruA by phosphorylation.
  fruK is linked to beta-D-Fructose 1,6-bisphosphate (relation type not given).
  ptsP activates ptsO by phosphorylation.
  ptsO activates ptsN by phosphorylation.
  Nitrogen is linked to ptsN (relation type not given).

## Genes
  fruB (PSTAA_0951): phosphotransferase system, fructose-specific EI/HPr/EIIA component [K23993; EC 2.7.3.9, 2.7.1.202]
  fruA (PSTAA_0953): phosphotransferase system, fructose-specific IIBC component [K02770; EC 2.7.1.202]
  fruK (PSTAA_0952): 1-phosphofructokinase [K00882; EC 2.7.1.56]
  ptsP (PSTAA_0463): phosphoenolpyruvate-protein phosphotransferase PtsP [K08484; EC 2.7.3.9]
  ptsO (PSTAA_0990): putative phosphocarrier protein [K08485]
  ptsN (PSTAA_0992): phosphotransferase enzyme IIA [K02806; EC 2.7.1.-]
